One subsystem of cochliobolus_maize_leaf_community (niazchebuet/mazie_CH), a genome-scale metabolic model of an organism or community that the file does not name: 40 reactions and 32 genes (part 3 of 3).
The model file names no subsystems; reactions are grouped by the subsystem or pathway that their identifiers have in BiGG, VMH, KEGG or MetaCyc, so a group may be only a fragment of its pathway.

- Nitrobenzene + Oxygen -> Nitrite + Catechol in the compartment p. nitrobenzene 1,2-dioxygenase, encoded by GRMZM2G062151 or AC209987.4_FG002 or GRMZM2G062151 or GRMZM2G075161 or GRMZM2G062151 or GRMZM2G159353 or GRMZM2G062151 or GRMZM2G470442 or GRMZM2G062151 or GRMZM2G143235 or GRMZM2G062151 or GRMZM2G103773 or GRMZM2G062151 or GRMZM2G140915 or GRMZM2G062151 or GRMZM2G058925 or GRMZM2G062151 or GRMZM2G015542 or GRMZM2G062151 or GRMZM2G013956 or GRMZM2G062151 or GRMZM2G431288 or GRMZM2G062151 or GRMZM2G013357 or GRMZM2G062151 or GRMZM2G057086 or GRMZM2G062151 or GRMZM2G012391 or GRMZM2G062151 or GRMZM2G167986 or GRMZM2G062151 or GRMZM2G013082 or GRMZM2G062151 or GRMZM2G070109 or GRMZM2G062151 or GRMZM2G350020 or GRMZM2G062151 or AC205536.3_FG003 or GRMZM2G062151 or GRMZM2G004161 or GRMZM2G062151 or GRMZM2G078373 or GRMZM2G062151 or AC210173.4_FG005 or GRMZM2G062151 or GRMZM2G062151 or GRMZM2G012966 or AC209987.4_FG002 or GRMZM2G075161 or AC209987.4_FG002 or GRMZM2G159353 or AC209987.4_FG002 or GRMZM2G470442 or AC209987.4_FG002 or GRMZM2G143235 or AC209987.4_FG002 or GRMZM2G103773 or AC209987.4_FG002 or GRMZM2G140915 or AC209987.4_FG002 or GRMZM2G058925 or AC209987.4_FG002 or GRMZM2G015542 or AC209987.4_FG002 or GRMZM2G013956 or AC209987.4_FG002 or GRMZM2G431288 or AC209987.4_FG002 or GRMZM2G013357 or AC209987.4_FG002 or GRMZM2G057086 or AC209987.4_FG002 or GRMZM2G012391 or AC209987.4_FG002 or GRMZM2G167986 or AC209987.4_FG002 or GRMZM2G013082 or AC209987.4_FG002 or GRMZM2G070109 or AC209987.4_FG002 or GRMZM2G350020 or AC209987.4_FG002 or AC205536.3_FG003 or AC209987.4_FG002 or GRMZM2G004161 or AC209987.4_FG002 or GRMZM2G078373 or AC209987.4_FG002 or AC210173.4_FG005 or AC209987.4_FG002 or AC209987.4_FG002 or GRMZM2G012966 or GRMZM2G075161 or GRMZM2G159353 or GRMZM2G075161 or GRMZM2G470442 or GRMZM2G075161 or GRMZM2G143235 or GRMZM2G075161 or GRMZM2G103773 or GRMZM2G075161 or GRMZM2G140915 or GRMZM2G075161 or GRMZM2G058925 or GRMZM2G075161 or GRMZM2G015542 or GRMZM2G075161 or GRMZM2G013956 or GRMZM2G075161 or GRMZM2G431288 or GRMZM2G075161 or GRMZM2G013357 or GRMZM2G075161 or GRMZM2G057086 or GRMZM2G075161 or GRMZM2G012391 or GRMZM2G075161 or GRMZM2G167986 or GRMZM2G075161 or GRMZM2G013082 or GRMZM2G075161 or GRMZM2G070109 or GRMZM2G075161 or GRMZM2G350020 or GRMZM2G075161 or AC205536.3_FG003 or GRMZM2G075161 or GRMZM2G004161 or GRMZM2G075161 or GRMZM2G078373 or GRMZM2G075161 or AC210173.4_FG005 or GRMZM2G075161 or GRMZM2G075161 or GRMZM2G012966 or GRMZM2G159353 or GRMZM2G470442 or GRMZM2G159353 or GRMZM2G143235 or GRMZM2G159353 or GRMZM2G103773 or GRMZM2G159353 or GRMZM2G140915 or GRMZM2G159353 or GRMZM2G058925 or GRMZM2G159353 or GRMZM2G015542 or GRMZM2G159353 or GRMZM2G013956 or GRMZM2G159353 or GRMZM2G431288 or GRMZM2G159353 or GRMZM2G013357 or GRMZM2G159353 or GRMZM2G057086 or GRMZM2G159353 or GRMZM2G012391 or GRMZM2G159353 or GRMZM2G167986 or GRMZM2G159353 or GRMZM2G013082 or GRMZM2G159353 or GRMZM2G070109 or GRMZM2G159353 or GRMZM2G350020 or GRMZM2G159353 or AC205536.3_FG003 or GRMZM2G159353 or GRMZM2G004161 or GRMZM2G159353 or GRMZM2G078373 or GRMZM2G159353 or AC210173.4_FG005 or GRMZM2G159353 or GRMZM2G159353 or GRMZM2G012966 or GRMZM2G470442 or GRMZM2G143235 or GRMZM2G470442 or GRMZM2G103773 or GRMZM2G470442 or GRMZM2G140915 or GRMZM2G470442 or GRMZM2G058925 or GRMZM2G470442 or GRMZM2G015542 or GRMZM2G470442 or GRMZM2G013956 or GRMZM2G470442 or GRMZM2G431288 or GRMZM2G470442 or GRMZM2G013357 or GRMZM2G470442 or GRMZM2G057086 or GRMZM2G470442 or GRMZM2G012391 or GRMZM2G470442 or GRMZM2G167986 or GRMZM2G470442 or GRMZM2G013082 or GRMZM2G470442 or GRMZM2G070109 or GRMZM2G470442 or GRMZM2G350020 or GRMZM2G470442 or AC205536.3_FG003 or GRMZM2G470442 or GRMZM2G004161 or GRMZM2G470442 or GRMZM2G078373 or GRMZM2G470442 or AC210173.4_FG005 or GRMZM2G470442 or GRMZM2G470442 or GRMZM2G012966 or GRMZM2G143235 or GRMZM2G103773 or GRMZM2G143235 or GRMZM2G140915 or GRMZM2G143235 or GRMZM2G058925 or GRMZM2G143235 or GRMZM2G015542 or GRMZM2G143235 or GRMZM2G013956 or GRMZM2G143235 or GRMZM2G431288 or GRMZM2G143235 or GRMZM2G013357 or GRMZM2G143235 or GRMZM2G057086 or GRMZM2G143235 or GRMZM2G012391 or GRMZM2G143235 or GRMZM2G167986 or GRMZM2G143235 or GRMZM2G013082 or GRMZM2G143235 or GRMZM2G070109 or GRMZM2G143235 or GRMZM2G350020 or GRMZM2G143235 or AC205536.3_FG003 or GRMZM2G143235 or GRMZM2G004161 or GRMZM2G143235 or GRMZM2G078373 or GRMZM2G143235 or AC210173.4_FG005 or GRMZM2G143235 or GRMZM2G143235 or GRMZM2G012966 or GRMZM2G103773 or GRMZM2G140915 or GRMZM2G103773 or GRMZM2G058925 or GRMZM2G103773 or GRMZM2G015542 or GRMZM2G103773 or GRMZM2G013956 or GRMZM2G103773 or GRMZM2G431288 or GRMZM2G103773 or GRMZM2G013357 or GRMZM2G103773 or GRMZM2G057086 or GRMZM2G103773 or GRMZM2G012391 or GRMZM2G103773 or GRMZM2G167986 or GRMZM2G103773 or GRMZM2G013082 or GRMZM2G103773 or GRMZM2G070109 or GRMZM2G103773 or GRMZM2G350020 or GRMZM2G103773 or AC205536.3_FG003 or GRMZM2G103773 or GRMZM2G004161 or GRMZM2G103773 or GRMZM2G078373 or GRMZM2G103773 or AC210173.4_FG005 or GRMZM2G103773 or GRMZM2G103773 or GRMZM2G012966 or GRMZM2G140915 or GRMZM2G058925 or GRMZM2G140915 or GRMZM2G015542 or GRMZM2G140915 or GRMZM2G013956 or GRMZM2G140915 or GRMZM2G431288 or GRMZM2G140915 or GRMZM2G013357 or GRMZM2G140915 or GRMZM2G057086 or GRMZM2G140915 or GRMZM2G012391 or GRMZM2G140915 or GRMZM2G167986 or GRMZM2G140915 or GRMZM2G013082 or GRMZM2G140915 or GRMZM2G070109 or GRMZM2G140915 or GRMZM2G350020 or GRMZM2G140915 or AC205536.3_FG003 or GRMZM2G140915 or GRMZM2G004161 or GRMZM2G140915 or GRMZM2G078373 or GRMZM2G140915 or AC210173.4_FG005 or GRMZM2G140915 or GRMZM2G140915 or GRMZM2G012966 or GRMZM2G058925 or GRMZM2G015542 or GRMZM2G058925 or GRMZM2G013956 or GRMZM2G058925 or GRMZM2G431288 or GRMZM2G058925 or GRMZM2G013357 or GRMZM2G058925 or GRMZM2G057086 or GRMZM2G058925 or GRMZM2G012391 or GRMZM2G058925 or GRMZM2G167986 or GRMZM2G058925 or GRMZM2G013082 or GRMZM2G058925 or GRMZM2G070109 or GRMZM2G058925 or GRMZM2G350020 or GRMZM2G058925 or AC205536.3_FG003 or GRMZM2G058925 or GRMZM2G004161 or GRMZM2G058925 or GRMZM2G078373 or GRMZM2G058925 or AC210173.4_FG005 or GRMZM2G058925 or GRMZM2G058925 or GRMZM2G012966 or GRMZM2G015542 or GRMZM2G013956 or GRMZM2G015542 or GRMZM2G431288 or GRMZM2G015542 or GRMZM2G013357 or GRMZM2G015542 or GRMZM2G057086 or GRMZM2G015542 or GRMZM2G012391 or GRMZM2G015542 or GRMZM2G167986 or GRMZM2G015542 or GRMZM2G013082 or GRMZM2G015542 or GRMZM2G070109 or GRMZM2G015542 or GRMZM2G350020 or GRMZM2G015542 or AC205536.3_FG003 or GRMZM2G015542 or GRMZM2G004161 or GRMZM2G015542 or GRMZM2G078373 or GRMZM2G015542 or AC210173.4_FG005 or GRMZM2G015542 or GRMZM2G015542 or GRMZM2G012966 or GRMZM2G013956 or GRMZM2G431288 or GRMZM2G013956 or GRMZM2G013357 or GRMZM2G013956 or GRMZM2G057086 or GRMZM2G013956 or GRMZM2G012391 or GRMZM2G013956 or GRMZM2G167986 or GRMZM2G013956 or GRMZM2G013082 or GRMZM2G013956 or GRMZM2G070109 or GRMZM2G013956 or GRMZM2G350020 or GRMZM2G013956 or AC205536.3_FG003 or GRMZM2G013956 or GRMZM2G004161 or GRMZM2G013956 or GRMZM2G078373 or GRMZM2G013956 or AC210173.4_FG005 or GRMZM2G013956 or GRMZM2G013956 or GRMZM2G012966 or GRMZM2G431288 or GRMZM2G013357 or GRMZM2G431288 or GRMZM2G057086 or GRMZM2G431288 or GRMZM2G012391 or GRMZM2G431288 or GRMZM2G167986 or GRMZM2G431288 or GRMZM2G013082 or GRMZM2G431288 or GRMZM2G070109 or GRMZM2G431288 or GRMZM2G350020 or GRMZM2G431288 or AC205536.3_FG003 or GRMZM2G431288 or GRMZM2G004161 or GRMZM2G431288 or GRMZM2G078373 or GRMZM2G431288 or AC210173.4_FG005 or GRMZM2G431288 or GRMZM2G431288 or GRMZM2G012966 or GRMZM2G013357 or GRMZM2G057086 or GRMZM2G013357 or GRMZM2G012391 or GRMZM2G013357 or GRMZM2G167986 or GRMZM2G013357 or GRMZM2G013082 or GRMZM2G013357 or GRMZM2G070109 or GRMZM2G013357 or GRMZM2G350020 or GRMZM2G013357 or AC205536.3_FG003 or GRMZM2G013357 or GRMZM2G004161 or GRMZM2G013357 or GRMZM2G078373 or GRMZM2G013357 or AC210173.4_FG005 or GRMZM2G013357 or GRMZM2G013357 or GRMZM2G012966 or GRMZM2G057086 or GRMZM2G012391 or GRMZM2G057086 or GRMZM2G167986 or GRMZM2G057086 or GRMZM2G013082 or GRMZM2G057086 or GRMZM2G070109 or GRMZM2G057086 or GRMZM2G350020 or GRMZM2G057086 or AC205536.3_FG003 or GRMZM2G057086 or GRMZM2G004161 or GRMZM2G057086 or GRMZM2G078373 or GRMZM2G057086 or AC210173.4_FG005 or GRMZM2G057086 or GRMZM2G057086 or GRMZM2G012966 or GRMZM2G012391 or GRMZM2G167986 or GRMZM2G012391 or GRMZM2G013082 or GRMZM2G012391 or GRMZM2G070109 or GRMZM2G012391 or GRMZM2G350020 or GRMZM2G012391 or AC205536.3_FG003 or GRMZM2G012391 or GRMZM2G004161 or GRMZM2G012391 or GRMZM2G078373 or GRMZM2G012391 or AC210173.4_FG005 or GRMZM2G012391 or GRMZM2G012391 or GRMZM2G012966 or GRMZM2G167986 or GRMZM2G013082 or GRMZM2G167986 or GRMZM2G070109 or GRMZM2G167986 or GRMZM2G350020 or GRMZM2G167986 or AC205536.3_FG003 or GRMZM2G167986 or GRMZM2G004161 or GRMZM2G167986 or GRMZM2G078373 or GRMZM2G167986 or AC210173.4_FG005 or GRMZM2G167986 or GRMZM2G167986 or GRMZM2G012966 or GRMZM2G013082 or GRMZM2G070109 or GRMZM2G013082 or GRMZM2G350020 or GRMZM2G013082 or AC205536.3_FG003 or GRMZM2G013082 or GRMZM2G004161 or GRMZM2G013082 or GRMZM2G078373 or GRMZM2G013082 or AC210173.4_FG005 or GRMZM2G013082 or GRMZM2G013082 or GRMZM2G012966 or GRMZM2G070109 or GRMZM2G350020 or GRMZM2G070109 or AC205536.3_FG003 or GRMZM2G070109 or GRMZM2G004161 or GRMZM2G070109 or GRMZM2G078373 or GRMZM2G070109 or AC210173.4_FG005 or GRMZM2G070109 or GRMZM2G070109 or GRMZM2G012966 or GRMZM2G350020 or AC205536.3_FG003 or GRMZM2G350020 or GRMZM2G004161 or GRMZM2G350020 or GRMZM2G078373 or GRMZM2G350020 or AC210173.4_FG005 or GRMZM2G350020 or GRMZM2G350020 or GRMZM2G012966 or AC205536.3_FG003 or GRMZM2G004161 or AC205536.3_FG003 or GRMZM2G078373 or AC205536.3_FG003 or AC210173.4_FG005 or AC205536.3_FG003 or AC205536.3_FG003 or GRMZM2G012966 or GRMZM2G004161 or GRMZM2G078373 or GRMZM2G004161 or AC210173.4_FG005 or GRMZM2G004161 or GRMZM2G004161 or GRMZM2G012966 or GRMZM2G078373 or AC210173.4_FG005 or GRMZM2G078373 or GRMZM2G078373 or GRMZM2G012966 or AC210173.4_FG005 or AC210173.4_FG005 or GRMZM2G012966 or GRMZM2G012966.
- Nitrobenzene + Oxygen -> Nitrite + Catechol in the q. nitrobenzene 1,2-dioxygenase, encoded by GRMZM2G062151 or AC209987.4_FG002 or GRMZM2G062151 or GRMZM2G075161 or GRMZM2G062151 or GRMZM2G159353 or GRMZM2G062151 or GRMZM2G470442 or GRMZM2G062151 or GRMZM2G143235 or GRMZM2G062151 or GRMZM2G103773 or GRMZM2G062151 or GRMZM2G140915 or GRMZM2G062151 or GRMZM2G058925 or GRMZM2G062151 or GRMZM2G015542 or GRMZM2G062151 or GRMZM2G013956 or GRMZM2G062151 or GRMZM2G431288 or GRMZM2G062151 or GRMZM2G013357 or GRMZM2G062151 or GRMZM2G057086 or GRMZM2G062151 or GRMZM2G012391 or GRMZM2G062151 or GRMZM2G167986 or GRMZM2G062151 or GRMZM2G013082 or GRMZM2G062151 or GRMZM2G070109 or GRMZM2G062151 or GRMZM2G350020 or GRMZM2G062151 or AC205536.3_FG003 or GRMZM2G062151 or GRMZM2G004161 or GRMZM2G062151 or GRMZM2G078373 or GRMZM2G062151 or AC210173.4_FG005 or GRMZM2G062151 or GRMZM2G062151 or GRMZM2G012966 or AC209987.4_FG002 or GRMZM2G075161 or AC209987.4_FG002 or GRMZM2G159353 or AC209987.4_FG002 or GRMZM2G470442 or AC209987.4_FG002 or GRMZM2G143235 or AC209987.4_FG002 or GRMZM2G103773 or AC209987.4_FG002 or GRMZM2G140915 or AC209987.4_FG002 or GRMZM2G058925 or AC209987.4_FG002 or GRMZM2G015542 or AC209987.4_FG002 or GRMZM2G013956 or AC209987.4_FG002 or GRMZM2G431288 or AC209987.4_FG002 or GRMZM2G013357 or AC209987.4_FG002 or GRMZM2G057086 or AC209987.4_FG002 or GRMZM2G012391 or AC209987.4_FG002 or GRMZM2G167986 or AC209987.4_FG002 or GRMZM2G013082 or AC209987.4_FG002 or GRMZM2G070109 or AC209987.4_FG002 or GRMZM2G350020 or AC209987.4_FG002 or AC205536.3_FG003 or AC209987.4_FG002 or GRMZM2G004161 or AC209987.4_FG002 or GRMZM2G078373 or AC209987.4_FG002 or AC210173.4_FG005 or AC209987.4_FG002 or AC209987.4_FG002 or GRMZM2G012966 or GRMZM2G075161 or GRMZM2G159353 or GRMZM2G075161 or GRMZM2G470442 or GRMZM2G075161 or GRMZM2G143235 or GRMZM2G075161 or GRMZM2G103773 or GRMZM2G075161 or GRMZM2G140915 or GRMZM2G075161 or GRMZM2G058925 or GRMZM2G075161 or GRMZM2G015542 or GRMZM2G075161 or GRMZM2G013956 or GRMZM2G075161 or GRMZM2G431288 or GRMZM2G075161 or GRMZM2G013357 or GRMZM2G075161 or GRMZM2G057086 or GRMZM2G075161 or GRMZM2G012391 or GRMZM2G075161 or GRMZM2G167986 or GRMZM2G075161 or GRMZM2G013082 or GRMZM2G075161 or GRMZM2G070109 or GRMZM2G075161 or GRMZM2G350020 or GRMZM2G075161 or AC205536.3_FG003 or GRMZM2G075161 or GRMZM2G004161 or GRMZM2G075161 or GRMZM2G078373 or GRMZM2G075161 or AC210173.4_FG005 or GRMZM2G075161 or GRMZM2G075161 or GRMZM2G012966 or GRMZM2G159353 or GRMZM2G470442 or GRMZM2G159353 or GRMZM2G143235 or GRMZM2G159353 or GRMZM2G103773 or GRMZM2G159353 or GRMZM2G140915 or GRMZM2G159353 or GRMZM2G058925 or GRMZM2G159353 or GRMZM2G015542 or GRMZM2G159353 or GRMZM2G013956 or GRMZM2G159353 or GRMZM2G431288 or GRMZM2G159353 or GRMZM2G013357 or GRMZM2G159353 or GRMZM2G057086 or GRMZM2G159353 or GRMZM2G012391 or GRMZM2G159353 or GRMZM2G167986 or GRMZM2G159353 or GRMZM2G013082 or GRMZM2G159353 or GRMZM2G070109 or GRMZM2G159353 or GRMZM2G350020 or GRMZM2G159353 or AC205536.3_FG003 or GRMZM2G159353 or GRMZM2G004161 or GRMZM2G159353 or GRMZM2G078373 or GRMZM2G159353 or AC210173.4_FG005 or GRMZM2G159353 or GRMZM2G159353 or GRMZM2G012966 or GRMZM2G470442 or GRMZM2G143235 or GRMZM2G470442 or GRMZM2G103773 or GRMZM2G470442 or GRMZM2G140915 or GRMZM2G470442 or GRMZM2G058925 or GRMZM2G470442 or GRMZM2G015542 or GRMZM2G470442 or GRMZM2G013956 or GRMZM2G470442 or GRMZM2G431288 or GRMZM2G470442 or GRMZM2G013357 or GRMZM2G470442 or GRMZM2G057086 or GRMZM2G470442 or GRMZM2G012391 or GRMZM2G470442 or GRMZM2G167986 or GRMZM2G470442 or GRMZM2G013082 or GRMZM2G470442 or GRMZM2G070109 or GRMZM2G470442 or GRMZM2G350020 or GRMZM2G470442 or AC205536.3_FG003 or GRMZM2G470442 or GRMZM2G004161 or GRMZM2G470442 or GRMZM2G078373 or GRMZM2G470442 or AC210173.4_FG005 or GRMZM2G470442 or GRMZM2G470442 or GRMZM2G012966 or GRMZM2G143235 or GRMZM2G103773 or GRMZM2G143235 or GRMZM2G140915 or GRMZM2G143235 or GRMZM2G058925 or GRMZM2G143235 or GRMZM2G015542 or GRMZM2G143235 or GRMZM2G013956 or GRMZM2G143235 or GRMZM2G431288 or GRMZM2G143235 or GRMZM2G013357 or GRMZM2G143235 or GRMZM2G057086 or GRMZM2G143235 or GRMZM2G012391 or GRMZM2G143235 or GRMZM2G167986 or GRMZM2G143235 or GRMZM2G013082 or GRMZM2G143235 or GRMZM2G070109 or GRMZM2G143235 or GRMZM2G350020 or GRMZM2G143235 or AC205536.3_FG003 or GRMZM2G143235 or GRMZM2G004161 or GRMZM2G143235 or GRMZM2G078373 or GRMZM2G143235 or AC210173.4_FG005 or GRMZM2G143235 or GRMZM2G143235 or GRMZM2G012966 or GRMZM2G103773 or GRMZM2G140915 or GRMZM2G103773 or GRMZM2G058925 or GRMZM2G103773 or GRMZM2G015542 or GRMZM2G103773 or GRMZM2G013956 or GRMZM2G103773 or GRMZM2G431288 or GRMZM2G103773 or GRMZM2G013357 or GRMZM2G103773 or GRMZM2G057086 or GRMZM2G103773 or GRMZM2G012391 or GRMZM2G103773 or GRMZM2G167986 or GRMZM2G103773 or GRMZM2G013082 or GRMZM2G103773 or GRMZM2G070109 or GRMZM2G103773 or GRMZM2G350020 or GRMZM2G103773 or AC205536.3_FG003 or GRMZM2G103773 or GRMZM2G004161 or GRMZM2G103773 or GRMZM2G078373 or GRMZM2G103773 or AC210173.4_FG005 or GRMZM2G103773 or GRMZM2G103773 or GRMZM2G012966 or GRMZM2G140915 or GRMZM2G058925 or GRMZM2G140915 or GRMZM2G015542 or GRMZM2G140915 or GRMZM2G013956 or GRMZM2G140915 or GRMZM2G431288 or GRMZM2G140915 or GRMZM2G013357 or GRMZM2G140915 or GRMZM2G057086 or GRMZM2G140915 or GRMZM2G012391 or GRMZM2G140915 or GRMZM2G167986 or GRMZM2G140915 or GRMZM2G013082 or GRMZM2G140915 or GRMZM2G070109 or GRMZM2G140915 or GRMZM2G350020 or GRMZM2G140915 or AC205536.3_FG003 or GRMZM2G140915 or GRMZM2G004161 or GRMZM2G140915 or GRMZM2G078373 or GRMZM2G140915 or AC210173.4_FG005 or GRMZM2G140915 or GRMZM2G140915 or GRMZM2G012966 or GRMZM2G058925 or GRMZM2G015542 or GRMZM2G058925 or GRMZM2G013956 or GRMZM2G058925 or GRMZM2G431288 or GRMZM2G058925 or GRMZM2G013357 or GRMZM2G058925 or GRMZM2G057086 or GRMZM2G058925 or GRMZM2G012391 or GRMZM2G058925 or GRMZM2G167986 or GRMZM2G058925 or GRMZM2G013082 or GRMZM2G058925 or GRMZM2G070109 or GRMZM2G058925 or GRMZM2G350020 or GRMZM2G058925 or AC205536.3_FG003 or GRMZM2G058925 or GRMZM2G004161 or GRMZM2G058925 or GRMZM2G078373 or GRMZM2G058925 or AC210173.4_FG005 or GRMZM2G058925 or GRMZM2G058925 or GRMZM2G012966 or GRMZM2G015542 or GRMZM2G013956 or GRMZM2G015542 or GRMZM2G431288 or GRMZM2G015542 or GRMZM2G013357 or GRMZM2G015542 or GRMZM2G057086 or GRMZM2G015542 or GRMZM2G012391 or GRMZM2G015542 or GRMZM2G167986 or GRMZM2G015542 or GRMZM2G013082 or GRMZM2G015542 or GRMZM2G070109 or GRMZM2G015542 or GRMZM2G350020 or GRMZM2G015542 or AC205536.3_FG003 or GRMZM2G015542 or GRMZM2G004161 or GRMZM2G015542 or GRMZM2G078373 or GRMZM2G015542 or AC210173.4_FG005 or GRMZM2G015542 or GRMZM2G015542 or GRMZM2G012966 or GRMZM2G013956 or GRMZM2G431288 or GRMZM2G013956 or GRMZM2G013357 or GRMZM2G013956 or GRMZM2G057086 or GRMZM2G013956 or GRMZM2G012391 or GRMZM2G013956 or GRMZM2G167986 or GRMZM2G013956 or GRMZM2G013082 or GRMZM2G013956 or GRMZM2G070109 or GRMZM2G013956 or GRMZM2G350020 or GRMZM2G013956 or AC205536.3_FG003 or GRMZM2G013956 or GRMZM2G004161 or GRMZM2G013956 or GRMZM2G078373 or GRMZM2G013956 or AC210173.4_FG005 or GRMZM2G013956 or GRMZM2G013956 or GRMZM2G012966 or GRMZM2G431288 or GRMZM2G013357 or GRMZM2G431288 or GRMZM2G057086 or GRMZM2G431288 or GRMZM2G012391 or GRMZM2G431288 or GRMZM2G167986 or GRMZM2G431288 or GRMZM2G013082 or GRMZM2G431288 or GRMZM2G070109 or GRMZM2G431288 or GRMZM2G350020 or GRMZM2G431288 or AC205536.3_FG003 or GRMZM2G431288 or GRMZM2G004161 or GRMZM2G431288 or GRMZM2G078373 or GRMZM2G431288 or AC210173.4_FG005 or GRMZM2G431288 or GRMZM2G431288 or GRMZM2G012966 or GRMZM2G013357 or GRMZM2G057086 or GRMZM2G013357 or GRMZM2G012391 or GRMZM2G013357 or GRMZM2G167986 or GRMZM2G013357 or GRMZM2G013082 or GRMZM2G013357 or GRMZM2G070109 or GRMZM2G013357 or GRMZM2G350020 or GRMZM2G013357 or AC205536.3_FG003 or GRMZM2G013357 or GRMZM2G004161 or GRMZM2G013357 or GRMZM2G078373 or GRMZM2G013357 or AC210173.4_FG005 or GRMZM2G013357 or GRMZM2G013357 or GRMZM2G012966 or GRMZM2G057086 or GRMZM2G012391 or GRMZM2G057086 or GRMZM2G167986 or GRMZM2G057086 or GRMZM2G013082 or GRMZM2G057086 or GRMZM2G070109 or GRMZM2G057086 or GRMZM2G350020 or GRMZM2G057086 or AC205536.3_FG003 or GRMZM2G057086 or GRMZM2G004161 or GRMZM2G057086 or GRMZM2G078373 or GRMZM2G057086 or AC210173.4_FG005 or GRMZM2G057086 or GRMZM2G057086 or GRMZM2G012966 or GRMZM2G012391 or GRMZM2G167986 or GRMZM2G012391 or GRMZM2G013082 or GRMZM2G012391 or GRMZM2G070109 or GRMZM2G012391 or GRMZM2G350020 or GRMZM2G012391 or AC205536.3_FG003 or GRMZM2G012391 or GRMZM2G004161 or GRMZM2G012391 or GRMZM2G078373 or GRMZM2G012391 or AC210173.4_FG005 or GRMZM2G012391 or GRMZM2G012391 or GRMZM2G012966 or GRMZM2G167986 or GRMZM2G013082 or GRMZM2G167986 or GRMZM2G070109 or GRMZM2G167986 or GRMZM2G350020 or GRMZM2G167986 or AC205536.3_FG003 or GRMZM2G167986 or GRMZM2G004161 or GRMZM2G167986 or GRMZM2G078373 or GRMZM2G167986 or AC210173.4_FG005 or GRMZM2G167986 or GRMZM2G167986 or GRMZM2G012966 or GRMZM2G013082 or GRMZM2G070109 or GRMZM2G013082 or GRMZM2G350020 or GRMZM2G013082 or AC205536.3_FG003 or GRMZM2G013082 or GRMZM2G004161 or GRMZM2G013082 or GRMZM2G078373 or GRMZM2G013082 or AC210173.4_FG005 or GRMZM2G013082 or GRMZM2G013082 or GRMZM2G012966 or GRMZM2G070109 or GRMZM2G350020 or GRMZM2G070109 or AC205536.3_FG003 or GRMZM2G070109 or GRMZM2G004161 or GRMZM2G070109 or GRMZM2G078373 or GRMZM2G070109 or AC210173.4_FG005 or GRMZM2G070109 or GRMZM2G070109 or GRMZM2G012966 or GRMZM2G350020 or AC205536.3_FG003 or GRMZM2G350020 or GRMZM2G004161 or GRMZM2G350020 or GRMZM2G078373 or GRMZM2G350020 or AC210173.4_FG005 or GRMZM2G350020 or GRMZM2G350020 or GRMZM2G012966 or AC205536.3_FG003 or GRMZM2G004161 or AC205536.3_FG003 or GRMZM2G078373 or AC205536.3_FG003 or AC210173.4_FG005 or AC205536.3_FG003 or AC205536.3_FG003 or GRMZM2G012966 or GRMZM2G004161 or GRMZM2G078373 or GRMZM2G004161 or AC210173.4_FG005 or GRMZM2G004161 or GRMZM2G004161 or GRMZM2G012966 or GRMZM2G078373 or AC210173.4_FG005 or GRMZM2G078373 or GRMZM2G078373 or GRMZM2G012966 or AC210173.4_FG005 or AC210173.4_FG005 or GRMZM2G012966 or GRMZM2G012966.

Subsystem: Aminobenzoate degradation